NT5013 (franciscozorrilla/melanie_screen_GEMs): Transport, extracellular
Organism: an organism or community that the file does not name
28 reactions and 14 genes.
The model file names no subsystems; reactions are grouped by the subsystem or pathway that their identifiers have in BiGG, VMH, KEGG or MetaCyc, so a group may be only a fragment of its pathway.

1. Acetaldehyde reversible transport (ACALDt)
   Acetaldehyde [extracellular space] <=> Acetaldehyde [cytosol]
   Genes: none (spontaneous)

2. N-acetyl-D-mannosamine transport via PTS (ACMANApts)
   Phosphoenolpyruvate [cytosol] + N-Acetyl-D-mannosamine [extracellular space] => N-Acetyl-D-mannosamine 6-phosphate [cytosol] + Pyruvate [cytosol]
   Genes: NZ_CABKNR010000016_1_284 and NZ_CABKNR010000016_1_285

3. Alanine-Sodium symporter (ALAt4)
   L-Alanine [extracellular space] + Sodium [extracellular space] => L-Alanine [cytosol] + Sodium [cytosol]
   Genes: NZ_CABKNR010000016_1_235

4. Butyrate transport via proton symport, reversible (BUTt2r)
   Butyrate (n-C4:0) [extracellular space] + H+ [extracellular space] <=> Butyrate (n-C4:0) [cytosol] + H+ [cytosol]

5. Benzoate transport (diffusion) (BZt)
   Benzoate [extracellular space] <=> Benzoate [cytosol]
   Genes: none (spontaneous)

6. Lysine/Cadaverine antiporter (CADVt)
   1,5-Diaminopentane [cytosol] + H+ [extracellular space] + L-Lysine [extracellular space] => H+ [cytosol] + L-Lysine [cytosol] + 1,5-Diaminopentane [extracellular space]

7. Choline transport via proton symport (CHLt2)
   Choline [extracellular space] + H+ [extracellular space] <=> Choline [cytosol] + H+ [cytosol]
   Genes: NZ_CABKNR010000011_1_771

8. CO2 transporter via diffusion (CO2t)
   CO2 [extracellular space] <=> CO2 [cytosol]
   Genes: none (spontaneous)

9. Deoxyribose transport via ABC system (DRIBabc)
   ATP [cytosol] + H2O [cytosol] + Deoxyribose [extracellular space] => ADP [cytosol] + H+ [cytosol] + Phosphate [cytosol] + Deoxyribose [cytosol]
   Genes: NZ_CABKNR010000011_1_862 and NZ_CABKNR010000011_1_863

10. Ethanolamine transport via diffusion  extracellular (ETHAt)
   Ethanolamine [extracellular space] <=> Ethanolamine [cytosol]

11. Fructose transport via PEP:Pyr PTS (f6p generating) (FRUpts2)
   Phosphoenolpyruvate [cytosol] + D-Fructose [extracellular space] => D-Fructose 6-phosphate [cytosol] + Pyruvate [cytosol]
   Genes: NZ_CABKNR010000016_1_284 and NZ_CABKNR010000016_1_285

12. D glucosamine 6 phosphate reversible uniport (GAM6Pt)
   D-Glucosamine 6-phosphate [extracellular space] <=> D-Glucosamine 6-phosphate [cytosol]

13. Glycolate transport via proton symport, reversible (GLYCLTt2r)
   Glycolate [extracellular space] + H+ [extracellular space] <=> Glycolate [cytosol] + H+ [cytosol]

14. Glutathione transport (GTHRDt2)
   Reduced glutathione [extracellular space] => Reduced glutathione [cytosol]

15. Guanine reversible transport via proton symport (GUAt2r)
   Guanine [extracellular space] + H+ [extracellular space] => Guanine [cytosol] + H+ [cytosol]
   Genes: NZ_CABKNR010000011_1_487

16. H2O transport via diffusion (H2Ot)
   H2O [extracellular space] <=> H2O [cytosol]
   Genes: none (spontaneous)

17. H2St
   Hydrogen sulfide [extracellular space] <=> Hydrogen sulfide [cytosol]
   Genes: none (spontaneous)

18. Hypoxanthine reversible transport via proton symport (HXANt2r)
   H+ [extracellular space] + Hypoxanthine [extracellular space] => H+ [cytosol] + Hypoxanthine [cytosol]
   Genes: NZ_CABKNR010000011_1_487

19. Potassium reversible transport  via proton symport (Kt2r)
   H+ [extracellular space] + Potassium [extracellular space] => H+ [cytosol] + Potassium [cytosol]
   Genes: NZ_CABKNR010000015_1_46 or NZ_CABKNR010000016_1_28 or NZ_CABKNR010000016_1_29

20. Sodium proton antiporter  HNA is 11 (NAt3_1)
   Sodium [cytosol] + H+ [extracellular space] => H+ [cytosol] + Sodium [extracellular space]
   Genes: NZ_CABKNR010000011_1_738

21. Ammonia reversible transport (NH4t)
   Ammonium [extracellular space] <=> Ammonium [cytosol]
   Genes: NZ_CABKNR010000011_1_1077 (can also be spontaneous)

22. NO transport (diffusion) (NOt)
   Nitric oxide [extracellular space] <=> Nitric oxide [cytosol]

23. O2 transport  diffusion (O2t)
   O2 [extracellular space] <=> O2 [cytosol]
   Genes: none (spontaneous)

24. Pantothenate reversible transport via proton symport (PNTOt2)
   H+ [extracellular space] + (R)-Pantothenate [extracellular space] <=> H+ [cytosol] + (R)-Pantothenate [cytosol]

25. L proline reversible transport via proton symport (PROt2r)
   H+ [extracellular space] + L-Proline [extracellular space] <=> H+ [cytosol] + L-Proline [cytosol]
   Genes: NZ_CABKNR010000011_1_964

26. Na+/Proline-L symporter (PROt4)
   Sodium [extracellular space] + L-Proline [extracellular space] => Sodium [cytosol] + L-Proline [cytosol]
   Genes: NZ_CABKNR010000011_1_964

27. Spermidine transport out via proton antiport (SPMDt3)
   Spermidine [cytosol] + H+ [extracellular space] => H+ [cytosol] + Spermidine [extracellular space]

28. Uracil transport via facilated diffusion (URAt)
   Uracil [extracellular space] <=> Uracil [cytosol]
   Genes: NZ_CABKNR010000011_1_466